Path2Models BMID000000142506: Phenylalanine, tyrosine and tryptophan biosynthesis
Organism: Neisseria meningitidis serogroup B (strain G2136)
31 reactions and 18 genes.
The model assigns no subsystems; reactions are grouped by the KEGG pathway of their KEGG reaction, so a group may be only a fragment of its pathway. Arrows are two-way because the pipeline did not curate directions.

1. L-serine hydro-lyase [adding 1-C-(indol-3-yl)glycerol 3-phosphate; L-tryptophan and glyceraldehyde-3-phosphate-forming], EC 4.2.1.20
   H2O + D-glyceraldehyde 3-phosphate + L-tryptophan zwitterion <-> L-serine + (1S,2R)-1-C-(indol-3-yl)glycerol 3-phosphate(2-)  (intracellular)
   Genes: NMBG2136_0625 or NMBG2136_0647
   KEGG R02722

2. (1S,2R)-1-C-(indol-3-yl)glycerol 3-phosphate D-glyceraldehyde-3-phosphate-lyase, EC 4.1.2.8, 4.2.1.20
   indole + D-glyceraldehyde 3-phosphate <-> (1S,2R)-1-C-(indol-3-yl)glycerol 3-phosphate(2-)  (intracellular)
   Genes: NMBG2136_0625
   KEGG R02340

3. 1-(2-Carboxyphenylamino)-1-deoxy-D-ribulose-5-phosphate carboxy-lyase(cyclizing), EC 4.1.1.48
   H(+) + 1-(2-carboxylatophenylamino)-1-deoxy-D-ribulose 5-phosphate(3-) <-> CO(2) + H2O + (1S,2R)-1-C-(indol-3-yl)glycerol 3-phosphate(2-)  (intracellular)
   Genes: NMBG2136_0276
   KEGG R03508

4. prephenate hydro-lyase (decarboxylating; phenylpyruvate-forming), EC 1.3.1.12, 4.2.1.51, 4.2.1.91
   H(+) + prephenate <-> CO(2) + H2O + keto-phenylpyruvate  (intracellular)
   Genes: NMBG2136_1655
   KEGG R01373

5. L-arogenate hydro-lyase (decarboxylating; L-phenylalanine-forming), EC 4.2.1.51, 4.2.1.91
   H(+) + L-arogenate(1-) <-> CO(2) + H2O + L-phenylalanine  (intracellular)
   Genes: NMBG2136_1655
   KEGG R00691

6. Prephenate:NAD+ oxidoreductase(decarboxylating), EC 1.3.1.12, 1.3.1.43, 1.3.1.52
   prephenate + NAD(+) <-> NADH(2-) + CO(2) + 3-(4-hydroxyphenyl)pyruvate  (intracellular)
   Genes: NMBG2136_1660
   KEGG R01728

7. L-tyrosine:2-oxoglutarate aminotransferase, EC 2.6.1.1, 2.6.1.5, 2.6.1.57, 2.6.1.9
   2-oxoglutarate + L-tyrosine zwitterion <-> 3-(4-hydroxyphenyl)pyruvate + L-glutamate  (intracellular)
   Genes: NMBG2136_1454 or NMBG2136_1554
   KEGG R00734

8. Prephenate:NADP+ oxidoreductase(decarboxylating), EC 1.3.1.13, 1.3.1.43
   CO(2) + 3-(4-hydroxyphenyl)pyruvate + NADPH <-> NADP(+) + prephenate  (intracellular)
   Genes: NMBG2136_1660
   KEGG R01730

9. Shikimate:NADP+ 3-oxidoreductase, EC 1.1.1.25, 1.1.1.282
   H(+) + NADPH + 3-Dehydroshikimate <-> NADP(+) + shikimate  (intracellular)
   Genes: NMBG2136_1741
   KEGG R02413

10. ATP:shikimate 3-phosphotransferase, EC 2.7.1.71
   H(+) + 3-phosphoshikimate + ADP <-> ATP + shikimate  (intracellular)
   Genes: NMBG2136_0406
   KEGG R02412

11. Shikimate:pyrroloquinoline-quinone 3-oxidoreductase, EC 1.1.5.8, 1.1.99.25
   3-Dehydroshikimate + pyrroloquinoline quinol(3-) <-> pyrroloquinoline quinone + shikimate  (intracellular)
   Genes: NMBG2136_1741
   KEGG R02415

12. shikimate:NAD+ 3-oxidoreductase, EC 1.1.1.-, 1.1.1.25, 1.1.1.282
   H(+) + NADH(2-) + 3-Dehydroshikimate <-> shikimate + NAD(+)  (intracellular)
   Genes: NMBG2136_1741
   KEGG R06847

13. L-phenylalanine:NAD+ oxidoreductase (deaminating), EC 1.4.1.20, 1.4.1.9
   H2O + NAD(+) + L-phenylalanine <-> H(+) + NADH(2-) + NH4(+) + keto-phenylpyruvate  (intracellular)
   Genes: NMBG2136_1454 or NMBG2136_1554
   KEGG R00688

14. chorismate pyruvate-lyase (amino-accepting; anthranilate-forming), EC 4.1.3.27
   H(+) + anthranilate + H2O + pyruvate <-> NH4(+) + chorismate(2-)  (intracellular)
   Genes: NMBG2136_0938 or NMBG2136_1001
   KEGG R00985

15. 5-O-(1-Carboxyvinyl)-3-phosphoshikimate phosphate-lyase (chorismate-forming), EC 4.2.3.5
   chorismate(2-) + phosphate <-> 5-O-(1-carboxylatovinyl)-3-phosphonatoshikimate  (intracellular)
   Genes: NMBG2136_1556
   KEGG R01714

16. Phosphoenolpyruvate:3-phosphoshikimate 5-O-(1-carboxyvinyl)-transferase, EC 2.5.1.19
   3-phosphoshikimate + phosphoenolpyruvate <-> 5-O-(1-carboxylatovinyl)-3-phosphonatoshikimate + phosphate  (intracellular)
   Genes: NMBG2136_1322
   KEGG R03460

17. Chorismate pyruvate-lyase (amino-accepting), EC 4.1.3.27
   H(+) + anthranilate + pyruvate + L-glutamate <-> chorismate(2-) + L-glutamine zwitterion  (intracellular)
   Genes: NMBG2136_0938 or NMBG2136_1001
   KEGG R00986

18. Chorismate pyruvatemutase, EC 5.4.99.5
   chorismate(2-) <-> prephenate  (intracellular)
   Genes: NMBG2136_1655
   KEGG R01715

19. L-arogenate:2-oxoglutarate aminotransferase, EC 2.6.1.57, 2.6.1.78
   oxaloacetate + L-arogenate(1-) <-> L-aspartate(1-) + prephenate  (intracellular)
   Genes: NMBG2136_1554
   KEGG R01731

20. L-arogenate:2-oxoglutarate aminotransferase, EC 2.6.1.79
   2-oxoglutarate + L-arogenate(1-) <-> prephenate + L-glutamate  (intracellular)
   Genes: NMBG2136_1554
   KEGG R07276

21. L-Phenylalanine:2-oxoglutarate aminotransferase, EC 2.6.1.1, 2.6.1.24, 2.6.1.42, 2.6.1.5, 2.6.1.57, 2.6.1.58, 2.6.1.60, 2.6.1.7, 2.6.1.9
   2-oxoglutarate + L-phenylalanine <-> keto-phenylpyruvate + L-glutamate  (intracellular)
   Genes: NMBG2136_1554 or NMBG2136_1454
   KEGG R00694

22. L-Phenylalanine:oxygen oxidoreductase (deaminating), EC 1.4.3.2
   H2O + dioxygen + L-phenylalanine <-> NH4(+) + keto-phenylpyruvate + hydrogen peroxide  (intracellular)
   Genes: NMBG2136_1454 or NMBG2136_1554
   KEGG R00689

23. L-Tyrosine:oxygen oxidoreductase (deaminating), EC 1.4.3.2
   H(+) + H2O + dioxygen + L-tyrosine zwitterion <-> H(+) + NH4(+) + 3-(4-hydroxyphenyl)pyruvate + hydrogen peroxide  (intracellular)
   Genes: NMBG2136_1454 or NMBG2136_1554
   KEGG R00729

24. L-tyrosine:pyruvate aminotransferase, EC 2.6.1.58
   pyruvate + L-tyrosine zwitterion <-> 3-(4-hydroxyphenyl)pyruvate + L-alanine zwitterion  (intracellular)
   Genes: NMBG2136_1454 or NMBG2136_1554
   KEGG R09254

25. L-phenylalanine:pyruvate aminotransferase, EC 2.6.1.58
   pyruvate + L-phenylalanine <-> keto-phenylpyruvate + L-alanine zwitterion  (intracellular)
   Genes: NMBG2136_1454 or NMBG2136_1554
   KEGG R00692

26. L-serine hydro-lyase (adding indole; L-tryptophan-forming), EC 4.2.1.122, 4.2.1.20
   H2O + L-tryptophan zwitterion <-> indole + L-serine  (intracellular)
   Genes: NMBG2136_0647 or NMBG2136_0625
   KEGG R00674

27. Phosphoenolpyruvate:D-erythrose-4-phosphate C-(1-carboxyvinyl)transferase (phosphate hydrolysing, 2-carboxy-2-oxoethyl-forming), EC 2.5.1.54, 4.1.2.15
   H2O + D-erythrose 4-phosphate(2-) + phosphoenolpyruvate <-> 7-phospho-2-dehydro-3-deoxy-D-arabino-heptonate + phosphate  (intracellular)
   Genes: NMBG2136_1791
   KEGG R01826

28. 2-Dehydro-3-deoxy-D-arabino-heptonate 7-phosphate phosphate-lyase (cyclyzing), EC 4.2.3.4, 4.6.1.3
   (-)-3-dehydroquinate + phosphate <-> 7-phospho-2-dehydro-3-deoxy-D-arabino-heptonate  (intracellular)
   Genes: NMBG2136_0405
   KEGG R03083

29. N-(5-Phospho-D-ribosyl)anthranilate:pyrophosphate phosphoribosyl-transferase, EC 2.4.2.18
   anthranilate + 5-phosphoribosyl diphosphate <-> diphosphate(3-) + N-(5-phosphonato-beta-D-ribosyl)anthranilate  (intracellular)
   Genes: NMBG2136_0939
   KEGG R01073

30. N-(5-Phospho-beta-D-ribosyl)anthranilate ketol-isomerase, EC 5.3.1.24
   N-(5-phosphonato-beta-D-ribosyl)anthranilate <-> 1-(2-carboxylatophenylamino)-1-deoxy-D-ribulose 5-phosphate(3-)  (intracellular)
   Genes: NMBG2136_0636
   KEGG R03509

31. 3-Dehydroquinate hydro-lyase, EC 4.2.1.10
   H2O + 3-Dehydroshikimate <-> (-)-3-dehydroquinate  (intracellular)
   Genes: NMBG2136_1338
   KEGG R03084

Genes: NMBG2136_0625, NMBG2136_0647, NMBG2136_1454, NMBG2136_1554, NMBG2136_1791, NMBG2136_1556, NMBG2136_0276, NMBG2136_0636, NMBG2136_0939, NMBG2136_0938, NMBG2136_1001, NMBG2136_1655, NMBG2136_1660, NMBG2136_1322, NMBG2136_0406, NMBG2136_1741, NMBG2136_1338, NMBG2136_0405